Purine metabolism in Bacillus subtilis subsp. subtilis str. 168
Subsystem of cl2-2a_transposed_filled_constrained (YahyaFarooqi/AntiGEM), a genome-scale metabolic model of Bacillus subtilis subsp. subtilis str. 168. It holds 3 reactions and 2 genes.
The model file names no subsystems; reactions are grouped by the subsystem or pathway that their identifiers have in BiGG, VMH, KEGG or MetaCyc, so a group may be only a fragment of its pathway.

1. Allantoin transport in via proton symport
   Allantoin [extracellular space] + H+ [extracellular space] → Allantoin [cytosol] + H+ [cytosol] Closed in the default model.

2. Deoxyguanosine kinase, EC 2.7.1.74, 2.7.1.145, 2.7.1.113
   ATP + Deoxyguanosine → ADP + DGMP + H+  (cytosol)
   Genes: dgk

3. Deoxyadenosine kinase, EC 2.7.1.74, 2.7.1.145, 2.7.1.76
   ATP + Deoxyadenosine → ADP + DAMP + H+  (cytosol)
   Genes: dck Closed in the default model.

Genes: dgk, dck